Organism: Mus musculus
Category: Metabolite Pathway / Metabolic

## Description
A triglyceride (TG, triacylglycerol, TAG, or triacylglyceride) is an ester derived from glycerol and three fatty acids. Triglycerides are the main constituents of body fat in humans and other animals, as well as vegetable fat. They are also present in the blood to enable the bidirectional transference of adipose fat and blood glucose from the liver, and are a major component of human skin oils. (Wikipedia) De novo biosynthesis of triglycerides is also known as the phosphatidic acid pathway, and it is mainly associated with the liver and adipose tissue. All membrane-localized enzymes are coloured dark green in the image. First, dihydroxyacetone phosphate (or glycerone phosphate) from glycolysis is used by the cytosolic enzyme glycerol-3-phosphate dehydrogenase [NAD(+)] to synthesize sn-glycerol 3-phosphate. Second, the mitochondrial outer membrane enzyme glycerol-3-phosphate acyltransferase esterifies an acyl-group to the sn-1 position of sn-glycerol 3-phosphate to form 1-acyl-sn-glycerol 3-phosphate (lysophosphatidic acid or LPA). The next three steps are localized to the endoplasmic reticulum membrane. The enzyme 1-acyl-sn-glycerol-3-phosphate acyltransferase converts LPA into phosphatidic acid (1,2-diacyl-sn-glycerol 3-phosphate) by esterifying an acyl-group to the sn-2 position of the glycerol backbone. Next, magnesium-dependent phosphatidate phosphatase catalyzes the conversion of phosphatidic acid into diacylglycerol. Last, the enzyme diacylglycerol O-acyltransferase synthesizes triacylglycerol from diacylglycerol and a fatty acyl-CoA.

## Reactions among these elements
1. Dihydroxyacetone phosphate + NADH => Glycerol 3-phosphate + NAD; enzyme: Glycerol-3-phosphate dehydrogenase [NAD(+)], cytoplasmic (Gpd1)
2. Anteisoheneicosanoyl-CoA + Glycerol 3-phosphate => Coenzyme A + LysoPA(a-21:0/0:0); enzyme: Glycerol-3-phosphate acyltransferase (Gpam)
3. LysoPA(a-21:0/0:0) + Isotridecanoyl-CoA => Coenzyme A + PA(a-21:0/i-13:0); enzyme: 1-Acyl-sn-glycerol-3-phosphate acyltransferase (Agpat2)
4. PA(a-21:0/i-13:0) + Water => DG(a-21:0/i-13:0/0:0) + Phosphate; enzyme: Phosphatidate phosphatase (Lpin1)
5. DG(a-21:0/i-13:0/0:0) + Docosanoyl-CoA => TG(a-21:0/i-13:0/22:0) + Coenzyme A; enzyme: Diacylglycerol O-acyltransferase

## Proteins
Glycerol-3-phosphate dehydrogenase [NAD(+)], cytoplasmic (Gpd1, P13707)

## Metabolites
Anteisoheneicosanoyl-CoA; Coenzyme A; DG(a-21:0/i-13:0/0:0); Dihydroxyacetone phosphate; Docosanoyl-CoA; Glycerol 3-phosphate; Hydrogen Ion; Isotridecanoyl-CoA; LysoPA(a-21:0/0:0); NAD; NADH; PA(a-21:0/i-13:0); Phosphate; TG(a-21:0/i-13:0/22:0); Water

## References
PMID 3027100, PMID 3755721, PMID 3015943, PMID 1721057, PMID 16682971, PMID 16141072, PMID 9299423, PMID 14656967, PMID 15367102, PMID 11792863, PMID 11138012, PMID 9789033

Pathway: De Novo Triacylglycerol Biosynthesis TG(a-21:0/i-13:0/22:0) (SMP0146482)